Path2Models BMID000000140779: Starch and sucrose metabolism
Organism: Shewanella halifaxensis (strain HAW-EB4)
14 reactions and 15 genes.
The model assigns no subsystems; reactions are grouped by the KEGG pathway of their KEGG reaction, so a group may be only a fragment of its pathway. Arrows are two-way because the pipeline did not curate directions.

1. alpha-D-Glucose 6-phosphate ketol-isomerase, EC 5.3.1.9
   beta-D-fructofuranose 6-phosphate(2-) <=> alpha-D-glucose 6-phosphate(2-)  (intracellular)
   Genes: Shal_1121 or MetaCyc_GH1X_1135_MONOMER

2. alpha-D-Glucose 1-phosphate 1,6-phosphomutase, EC 5.4.2.10, 5.4.2.2, 5.4.2.5, 5.4.2.6, 5.4.2.8
   alpha-D-glucose 6-phosphate(2-) <=> alpha-D-glucose 1-phosphate(2-)  (intracellular)
   Genes: Shal_2238 or MetaCyc_GH1X_2324_MONOMER or MetaCyc_GH1X_2910_MONOMER

3. UTP:alpha-D-glucose-1-phosphate uridylyltransferase, EC 2.7.7.9
   H(+) + diphosphate(3-) + UDP-D-glucose(2-) <=> H(+) + UTP (3-) + alpha-D-glucose 1-phosphate(2-)  (intracellular)
   Genes: Shal_1530 or MetaCyc_GH1X_1562_MONOMER

4. UDP-glucose glucophosphohydrolase, EC 3.6.1.45, 3.6.1.8, 3.6.1.9
   H2O + UDP-D-glucose(2-) <=> 2 H(+) + UMP(2-) + alpha-D-glucose 1-phosphate(2-)  (intracellular)
   Genes: Shal_1220

5. ATP:D-fructose 6-phosphotransferase, EC 2.7.1.1, 2.7.1.4
   H(+) + ADP + beta-D-fructofuranose 6-phosphate(2-) <=> beta-D-fructofuranose + ATP  (intracellular)
   Genes: Shal_1524

6. cellobiose glucohydrolase, EC 3.2.1.21
   H2O + cellobiose <=> 2 beta-D-glucose  (intracellular)
   Genes: Shal_1522

7. 1,4-beta-D-Glucan glucohydrolase, EC 3.2.1.21
   H2O + Cellulose <=> beta-D-glucose + Cellulose  (intracellular)
   Genes: Shal_1522

8. UDP-glucose:glycogen 4-alpha-D-glucosyltransferase, EC 2.4.1.12
   UDP + Cellulose <=> UDP-D-glucose(2-) + Cellulose  (intracellular)
   Genes: Shal_3991

9. UDP-glucose:NAD+ 6-oxidoreductase, EC 1.1.1.22
   H2O + UDP-D-glucose(2-) + 2 NAD(+) <=> 3 H(+) + 2 NADH(2-) + UDP-alpha-D-glucuronate(3-)  (intracellular)
   Genes: Shal_1501 or MetaCyc_GH1X_1533_MONOMER

10. UDP-glucuronate 4-epimerase, EC 5.1.3.6
   UDP-alpha-D-galacturonate <=> UDP-alpha-D-glucuronate(3-)  (intracellular)
   Genes: Shal_1502

11. D-Glucoside glucohydrolase, EC 3.2.1.21
   H2O + D-glucoside <=> a primary alcohol + alpha-D-glucose  (intracellular)
   Genes: Shal_1522

12. R02780, EC 2.7.1.69
   2 H(+) + alpha,alpha-trehalose 6-phosphate(2-) + Protein histidine <=> alpha,alpha-trehalose + Protein N(pi)-phospho-L-histidine  (intracellular)
   Genes: Shal_2308

13. Protein-N(pai)-phosphohistidine:sugar N(pai)-phosphotransferase, EC 2.7.1.69
   2 H(+) + maltose 6'-phosphate(2-) + Protein histidine <=> maltose + Protein N(pi)-phospho-L-histidine  (intracellular)
   Genes: Shal_2308

14. beta-D-Glucose 1-phosphate 1,6-phosphomutase, EC 5.4.2.6
   beta-D-glucose 1-phosphate(2-) <=> beta-D-glucose 6-phosphate(2-)  (intracellular)